Organism: Bos taurus
Category: Metabolite Pathway / Metabolic
Propagated by homology from SMP0022003

## Summary
A triglyceride (TG, triacylglycerol, TAG, or triacylglyceride) is an ester derived from glycerol and three fatty acids. Triglycerides are the main constituents of body fat in humans and other animals, as well as vegetable fat. They are also present in the blood to enable the bidirectional transference of adipose fat and blood glucose from the liver, and are a major component of human skin oils (Wikipedia). De novo biosynthesis of triglycerides is also known as the phosphatidic acid pathway, and it is mainly associated with the liver and adipose tissue. All membrane-localized enzymes are coloured dark green in the image. First, dihydroxyacetone phosphate (or glycerone phosphate) from glycolysis is used by the cytosolic enzyme glycerol-3-phosphate dehydrogenase [NAD(+)] to synthesize sn-glycerol 3-phosphate. Second, the mitochondrial outer membrane enzyme glycerol-3-phosphate acyltransferase esterifies an acyl-group to the sn-1 position of sn-glycerol 3-phosphate to form 1-acyl-sn-glycerol 3-phosphate (lysophosphatidic acid or LPA). The next three steps are localized to the endoplasmic reticulum membrane. The enzyme 1-acyl-sn-glycerol-3-phosphate acyltransferase converts LPA into phosphatidic acid (1,2-diacyl-sn-glycerol 3-phosphate) by esterifying an acyl-group to the sn-2 position of the glycerol backbone. Next, magnesium-dependent phosphatidate phosphatase catalyzes the conversion of phosphatidic acid into diacylglycerol. Last, the enzyme diacylglycerol O-acyltransferase synthesizes triacylglycerol from diacylglycerol and a fatty acyl-CoA.

## Proteins
Glycerol-3-phosphate dehydrogenase [NAD(+)], cytoplasmic (GPD1, Q5EA88); Dihydroxyacetone phosphate acyltransferase (GNPAT, A4IF87); Lipin 1 (LPIN1, E1BPE8); Diacylglycerol O-acyltransferase 1 (DGAT1, Q8MK44); 1-acyl-sn-glycerol-3-phosphate acyltransferase alpha (AGPAT1, Q95JH2)

## Metabolites
Adrenoyl-CoA; Coenzyme A; DG(18:1(11Z)/22:4(7Z,10Z,13Z,16Z)/0:0); Dihydroxyacetone phosphate; Glycerol 3-phosphate; Hydrogen Ion; LPA(18:1(11Z)/0:0); NAD; NADH; PA(18:1(11Z)/22:4(7Z,10Z,13Z,16Z)); Phosphate; TG(18:1(11Z)/22:4(7Z,10Z,13Z,16Z)/22:4(7Z,10Z,13Z,16Z)); Water; cis-Vaccenoyl-CoA

## Reactions and transport
1. NADH + Dihydroxyacetone phosphate + Hydrogen Ion => NAD + Glycerol 3-phosphate; catalyst: Glycerol-3-phosphate dehydrogenase [NAD(+)], cytoplasmic (GPD1)
2. Glycerol 3-phosphate + cis-Vaccenoyl-CoA => Coenzyme A + LPA(18:1(11Z)/0:0); catalyst: Dihydroxyacetone phosphate acyltransferase (GNPAT)
3. Transport: LPA(18:1(11Z)/0:0) [Mitochondrial Outer Membrane] => LPA(18:1(11Z)/0:0) [Endoplasmic Reticulum Membrane]
4. Adrenoyl-CoA + LPA(18:1(11Z)/0:0) => Coenzyme A + PA(18:1(11Z)/22:4(7Z,10Z,13Z,16Z)); catalyst: 1-acyl-sn-glycerol-3-phosphate acyltransferase alpha (AGPAT1)
5. Water + PA(18:1(11Z)/22:4(7Z,10Z,13Z,16Z)) => DG(18:1(11Z)/22:4(7Z,10Z,13Z,16Z)/0:0) + Phosphate; catalyst: Lipin 1 (LPIN1)
6. DG(18:1(11Z)/22:4(7Z,10Z,13Z,16Z)/0:0) + Adrenoyl-CoA => Coenzyme A + TG(18:1(11Z)/22:4(7Z,10Z,13Z,16Z)/22:4(7Z,10Z,13Z,16Z)); catalyst: Diacylglycerol O-acyltransferase 1 (DGAT1)

## Linked pathways
Glycolysis via Dihydroxyacetone phosphate

## References
PMID 8944226, PMID 16305752, PMID 11860120, PMID 19393038, PMID 11827942, PMID 12077321

Pathway: De Novo Triacylglycerol Biosynthesis TG(18:1(11Z)/22:4(7Z,10Z,13Z,16Z)/22:4(7Z,10Z,13Z,16Z)) (SMP0075105, PW076121)